2702.327 (emmamglass/bacterialvaginosis_interactions): Drug metabolism - other enzymes
Organism: Gardnerella vaginalis
6 reactions and 5 genes.
The model file names no subsystems; reactions are grouped by the subsystem or pathway that their identifiers have in BiGG, VMH, KEGG or MetaCyc, so a group may be only a fragment of its pathway.
Gene identifiers with a prefix, such as gvg:HMPREF0421_20441, appear to be sequence matches in KEGG and can belong to other species.

- 6-Methylmercaptopurine + PRPP <=> 6-Methylthioinosine-5'-monophosphate + PPi + H+ in the cytosol. 6-Methylthiopurine 5'-Monophosphate Ribonucleotide:Diphosphate Phospho-D-Ribosyltransferase (EC 2.4.2.8), encoded by gvg:HMPREF0421_20441.
- Mercaptopurine + PRPP <=> 6-Thioinosine 5'-monophosphate + PPi + H+ in the cytosol. 6-Thioinosine 5'-Monophosphate:Diphosphate Phospho-D-Ribosyltransferase (EC 2.4.2.8), encoded by gvg:HMPREF0421_20441.
- H2O + NAD + 6-Thioinosine 5'-monophosphate <=> 6-Thioxanthine 5'-monophosphate + NADH + H+ in the cytosol. 6-thioinosine 5'-monophosphate:NAD+ oxidoreductase (EC 1.1.1.205), encoded by gvh:HMPREF9231_0768 or gvg:HMPREF0421_20943.
- H2O + ATP + L-Glutamine + 6-Thioxanthine 5'-monophosphate <=> 6-Thioguanosine monophosphate + PPi + AMP + L-Glutamate + 3 H+ in the cytosol. 6-Thioxanthine 5'-Monophosphate:L-Glutamine Amido-Ligase (Amp-Forming) (EC 6.3.5.2), encoded by gvh:HMPREF9231_0973.
- Thioguanine + PRPP <=> 6-Thioguanosine monophosphate + PPi + H+ in the cytosol. 6-Thioguanosine Monophosphate:Diphosphate Phospho-D-Ribosyltransferase (EC 2.4.2.8), encoded by gvg:HMPREF0421_20441.
- 5-FU + Ribose 1-phosphate => 5-Fluorouridine + Phosphate in the cytosol. 5-fluorouridine:phosphate alpha-D-ribosyltransferase (EC 2.4.2.3), encoded by psyt:DSAG12_03462.